Cardiolipin Biosynthesis CL(12:0/14:0/16:0/28:1(11Z)) (SMP0005413, PW006211)

Organism: Saccharomyces cerevisiae
Category: Metabolite Pathway / Metabolic

Description:
The biosynthesis of cardiolipin (CL) begins in the endoplasmic reticulum. Glycerone phosphate interacts with an NADPH resulting in the release of NADP and glycerol 3-phosphate. Glycerol 3-phosphate reacts with glycerol-3-phosphate O-acyltransferase resulting in the release of 1-acyl-sn-glycerol 3-phosphate (lysophosphatidic acid or LysoPA). The resulting compound reacts with an acyl-CoA via lysophosphatidate acyltransferase, resulting in the release of a phosphatidic acid (PA or 1,2-diacyl-sn-glycerol 3-phosphate). Phosphatidic acid is transported to the mitochondrial outer membrane. Once in, it gets transported into the mitochondrial inner membrane. The phosphatidic acid reacts with cytidine triphosphate through a phosphatidate cytidyltransferase resulting in the release of a CDP-diacylglycerol (CDP-DG). The resulting compound reacts with a glycerol 3-phosphate through a CDP-diacylglycerol-glycerol-3-phosphate 3-phosphatidyltransferase resulting in the release of cytidine monophosphate and phosphatidylglycerophosphate (PGP). PGP reacts with phosphatidylglycerophosphatase GEP4 resulting in the release of phosphatidylglycerol (PG). PG reacts with a CDP-DG through a cardiolipin synthase resulting in the release of CL and cytidine monophosphate. Cardiolipin remodelling begins with the removal of an acyl chain to form 1-monolysocardiolipin (1-MLCL) via the lipase Cld1p. This is followed by the enzyme Taz1p transferring an acyl chain from a phospholipid (e.g. phosphatidylcholine) to reform cardiolipin.

Reactions and transport:
1. Hydrogen Ion + Glycerone phosphate + NADPH => NADP + Glycerol 3-phosphate
2. (2E)-Hexadecenoyl-CoA + Glycerol 3-phosphate => Coenzyme A + 1-palmitoylglycerol 3-phosphate; enzyme: Glycerol-3-phosphate O-acyltransferase (GPT2, SCT1)
3. Palmityl-CoA + 1-palmitoylglycerol 3-phosphate => Coenzyme A + PA(12:0/14:0); enzyme: oleoyl-CoA: lysophosphatidate acyltransferase (LOA1, ALE1, TGL4, SLC1, TGL5)
4. Transport: PA(12:0/14:0) [Mitochondrial Outer Membrane] => PA(12:0/14:0) [Inner Membrane]; transporter: Ups1/Mdm35p heterodimer (UPS1, MDM35)
5. Transport: PA(12:0/14:0) [Endoplasmic Reticulum] => PA(12:0/14:0) [Mitochondrial Outer Membrane]; transporter: ERMES COMPLEX (MMM1, MDM12, MDM10, MDM34)
6. Cytidine triphosphate + Hydrogen Ion + PA(12:0/14:0) => CDP-DG(12:0/14:0) + Pyrophosphate; enzyme: Phosphatidate cytidylyltransferase (CDS1, TAM41); EC 2.7.7.41
7. CDP-DG(12:0/14:0) + Glycerol 3-phosphate => Cytidine monophosphate + PGP(16:0/16:0) + Hydrogen Ion; enzyme: CDP-diacylglycerol--glycerol-3-phosphate 3-phosphatidyltransferase (PGS1); EC 2.7.8.5
8. Water + PGP(16:0/16:0) => PG(16:0/16:0) + Phosphate; enzyme: Phosphatidylglycerophosphatase GEP4, mitochondrial (GEP4); EC 3.1.3.27
9. PG(16:0/16:0) + CDP-DG(16:0/28:1(11Z)) => Cytidine monophosphate + Hydrogen Ion + CL(12:0/14:0/16:0/28:1(11Z)); enzyme: Cardiolipin synthase (CMP-forming) (CRD1); EC 2.7.8.41
10. CL(12:0/14:0/16:0/28:1(11Z)) => CL(12:0/14:0/16:0/28:1(11Z)) (the change is not specified)
11. CL(12:0/14:0/16:0/28:1(11Z)) => 1-MLCL(0:0/12:0/14:0/16:0); enzyme: lipase Cldp1 (CENPK1137D_3078)
12. 1-MLCL(0:0/12:0/14:0/16:0) => 2-MLCL(12:0/14:0/16:0/0:0)
13. 2-MLCL(12:0/14:0/16:0/0:0) => 2-MLCL(12:0/14:0/16:0/0:0) (the change is not specified)
14. 2-MLCL(12:0/14:0/16:0/0:0) => CL(12:0/14:0/16:0/28:1(11Z)); enzyme: transacylase Taz1p (CENPK1137D_1833)

Proteins:
Glycerol-3-phosphate O-acyltransferase 2 (GPT2, P36148); Glycerol-3-phosphate O-acyltransferase 1 (SCT1, P32784); acyl-CoA:lyso-phospholipid acyltransferase (ALE1, Q08548); Probable 1-acyl-sn-glycerol-3-phosphate acyltransferase (SLC1, P33333); Lipase 4 (TGL4, P36165); Lysophosphatidic acid:oleoyl-CoA acyltransferase 1 (LOA1, Q06508); Lipase 5 (TGL5, Q12043); CDP-diacylglycerol--glycerol-3-phosphate 3-phosphatidyltransferase (PGS1, P25578); Phosphatidate cytidylyltransferase, mitochondrial (TAM41, P53230); Phosphatidylglycerophosphatase GEP4, mitochondrial (GEP4, P38812); Protein UPS1, mitochondrial (UPS1, Q05776); Mitochondrial distribution and morphology protein 34 (MDM34, P53083); Phosphatidate cytidylyltransferase (CDS1, P38221); Mitochondrial distribution and morphology protein 35 (MDM35, O60200); Maintenance of mitochondrial morphology protein 1 (MMM1, P41800); Mitochondrial distribution and morphology protein 10 (MDM10, P18409); Mitochondrial distribution and morphology protein 12 (MDM12, Q92328); Cardiolipin synthase (CMP-forming) (CRD1, Q07560); lipase Cldp1 (CENPK1137D_3078, N1P9W4); transacylase Taz1p (CENPK1137D_1833, N1NWI7)

Metabolites:
(2E)-Hexadecenoyl-CoA; 1-MLCL(0:0/12:0/14:0/16:0); 1-palmitoylglycerol 3-phosphate; 2-MLCL(12:0/14:0/16:0/0:0); CDP-DG(12:0/14:0); CDP-DG(16:0/28:1(11Z)); CL(12:0/14:0/16:0/28:1(11Z)); Coenzyme A; Cytidine monophosphate; Cytidine triphosphate; Glycerol 3-phosphate; Glycerone phosphate; Hydrogen Ion; NADP; NADPH; PA(12:0/14:0); PG(16:0/16:0); PGP(16:0/16:0); Palmityl-CoA; Phosphate; Pyrophosphate; Water

References:
PMID 8196651, PMID 7961476, PMID 15210723, PMID 7476212, PMID 8789261, PMID 9169874, PMID 11544256, PMID 8196765, PMID 24374639, PMID 7608137, PMID 1332308, PMID 8972579, PMID 8203164